A KEGG organism pathway
Organism: Carassius gibelio (silver crucian carp) (Eukaryotes > Animals > Fishes > Cypriniformes) (part 11 of 15)
The steps and any description are KEGG's general ones. This genome's genes are matched to them by orthology.

[Further reactions]
  Estradiol-17beta <=> 19-Oxotestosterone. 19-Oxotestosterone + Oxygen + [Reduced NADPH---hemoprotein reductase] <=> Estradiol-17beta + Formate + [Oxidized NADPH---hemoprotein reductase] + H2O (R03087, EC 1.14.14.14). Catalysed by aromatase: 127934323, cyp19a1a, cyp19a1b.
  19-Oxotestosterone <=> 19-Hydroxytestosterone. 19-Hydroxytestosterone + [Reduced NADPH---hemoprotein reductase] + Oxygen <=> 19-Oxotestosterone + [Oxidized NADPH---hemoprotein reductase] + 2 H2O (R04761, EC 1.14.14.14). Catalysed by aromatase: 127934323, cyp19a1a, cyp19a1b.
  19-Hydroxytestosterone <=> Testosterone. Testosterone + [Reduced NADPH---hemoprotein reductase] + Oxygen <=> 19-Hydroxytestosterone + [Oxidized NADPH---hemoprotein reductase] + H2O (R02501, EC 1.14.14.14). Catalysed by aromatase: 127934323, cyp19a1a, cyp19a1b.
  Testosterone <=> Androstenediol. Testosterone + H+ + NADH <=> Androstenediol + NAD+ (R02499, EC 1.1.1.145, 5.3.3.1). Catalysed by 3beta-hydroxy-Delta5-steroid dehydrogenase / steroid Delta-isomerase: 127965123, 128019700.
  Estriol <=> 16alpha-Hydroxyestrone. Estriol + NAD+ <=> 16alpha-Hydroxyestrone + NADH + H+ (R04681, EC 1.1.1.62). Catalysed by 17beta-estradiol 17-dehydrogenase: hsd17b1; 17beta-estradiol 17-dehydrogenase / very-long-chain 3-oxoacyl-CoA reductase: 127947266, hsd20b2, 127962458, 128003818, 128013701, 128017774; 17beta-estradiol 17-dehydrogenase / 3alpha(17beta)-hydroxysteroid dehydrogenase (NAD+): 127947142, 128014370; 17beta-estradiol 17-dehydrogenase / 3alpha(17beta)-hydroxysteroid dehydrogenase (NAD+) / 3-oxoacyl-[acyl-carrier protein] reductase alpha subunit: hsd17b8; 17beta-estradiol 17-dehydrogenase / 3beta-hydroxysteroid 3-dehydrogenase: hsd17b7.
  Estriol <=> 16alpha-Hydroxyestrone. Estriol + NADP+ <=> 16alpha-Hydroxyestrone + NADPH + H+ (R04682, EC 1.1.1.62). Catalysed by 17beta-estradiol 17-dehydrogenase: hsd17b1; 17beta-estradiol 17-dehydrogenase / very-long-chain 3-oxoacyl-CoA reductase: 127947266, hsd20b2, 127962458, 128003818, 128013701, 128017774; 17beta-estradiol 17-dehydrogenase / 3alpha(17beta)-hydroxysteroid dehydrogenase (NAD+): 127947142, 128014370; 17beta-estradiol 17-dehydrogenase / 3alpha(17beta)-hydroxysteroid dehydrogenase (NAD+) / 3-oxoacyl-[acyl-carrier protein] reductase alpha subunit: hsd17b8; 17beta-estradiol 17-dehydrogenase / 3beta-hydroxysteroid 3-dehydrogenase: hsd17b7.
  Estrone <=> Estradiol-17beta. Estradiol-17beta + NADP+ <=> Estrone + NADPH + H+ (R02353, EC 1.1.1.62). Catalysed by 17beta-estradiol 17-dehydrogenase: hsd17b1; 17beta-estradiol 17-dehydrogenase / very-long-chain 3-oxoacyl-CoA reductase: 127947266, hsd20b2, 127962458, 128003818, 128013701, 128017774; 17beta-estradiol 17-dehydrogenase / 3alpha(17beta)-hydroxysteroid dehydrogenase (NAD+): 127947142, 128014370; 17beta-estradiol 17-dehydrogenase / 3alpha(17beta)-hydroxysteroid dehydrogenase (NAD+) / 3-oxoacyl-[acyl-carrier protein] reductase alpha subunit: hsd17b8; 17beta-estradiol 17-dehydrogenase / 3beta-hydroxysteroid 3-dehydrogenase: hsd17b7.
  Estrone <=> 16alpha-Hydroxyestrone. Estrone + H+ + Oxygen + NADPH <=> 16alpha-Hydroxyestrone + NADP+ + H2O (R02356, EC 1.14.14.1). Catalysed by cytochrome P450 family 3 subfamily A: 127949467, 127949468, 127951781, 127951782, 128018251.
  Thymine <=> Thymidine. Thymidine + Orthophosphate <=> Thymine + 2-Deoxy-D-ribose 1-phosphate (R01570, EC 2.4.2.4). Catalysed by thymidine phosphorylase: tymp (127956340), 127977007.
  Thymidine <=> dTMP. ATP + Thymidine <=> ADP + dTMP (R01567, EC 2.7.1.21). Catalysed by thymidine kinase: 127961697, 127968566, 128016710, 128021945.
  dTMP <=> dTDP. dTDP + H2O <=> dTMP + Orthophosphate (R02092, EC 3.6.1.5). Catalysed by apyrase: 127959509, 127969316, 127975029, 128015796, 128025370, 128030945.
  dTDP <=> dTTP. dTTP + H2O <=> dTDP + Orthophosphate (R02095, EC 3.6.1.5). Catalysed by apyrase: 127959509, 127969316, 127975029, 128015796, 128025370, 128030945.
  dTTP <=> dTMP. dTTP + H2O <=> dTMP + Diphosphate (R11323, EC 3.6.1.9, 3.6.1.-). Catalysed by ectonucleotide pyrophosphatase/phosphodiesterase family member 1/3: 127935106, 127938415, 127984449; putative bifunctional nucleoside triphosphate pyrophosphatase / methyltransferase: asmtl.
  Thymidine <=> dTMP. dTMP + H2O <=> Thymidine + Orthophosphate (R01569, EC 3.1.3.5, 3.1.3.89). Catalysed by 5'-nucleotidase: 127935001, 127938969, 127947279, nt5c2b, 127966730, 127969367, 127970078, nt5c1ba, 127975995, nt5c1aa, 127983727, 128015843, 128021351, nt5c2a, 128026787; 5'-deoxynucleotidase: 127938245, hddc2; 5'-nucleotidase: 127938314, 127984102.
  iGb4-Cer + UDP-N-acetyl-D-galactosamine <=> (Gal)2 (GalNAc)2 (Glc)1 (Cer)1. UDP-N-acetyl-D-galactosamine + iGb4-Cer <=> UDP + G02977 (R11322, EC 2.4.1.88). Catalysed by globoside alpha-N-acetylgalactosaminyltransferase: 127957515, 127957517, 127957518, 127964073, 127964074, 127988020, 127988021, 128011636, 128011673, 128018117, 128018118, 128018438.
  Thomsen-Friedenreich antigen <=> Sialyl T antigen. CMP-N-acetylneuraminate + Thomsen-Friedenreich antigen <=> CMP + Sialyl T antigen (R05913, EC 2.4.3.4). Catalysed by beta-galactoside alpha-2,3-sialyltransferase (sialyltransferase 4A): 127957433; beta-galactoside alpha-2,3-sialyltransferase (sialyltransferase 4B): 127934635, 127977328.
  Sialyl T antigen <=> (Gal)1 (GalNAc)1 (Neu5Ac)2 (Ser/Thr)1. CMP-N-acetylneuraminate + Sialyl T antigen <=> CMP + G00027 (R05914, EC 2.4.3.3, 2.4.3.7). Catalysed by N-acetylgalactosaminide alpha-2,6-sialyltransferase (sialyltransferase 7C): st6galnac3 (128026146); N-acetylgalactosaminide alpha-2,6-sialyltransferase (sialyltransferase 7D): st6galnac4 (127941637); alpha-N-acetylgalactosaminide alpha-2,6-sialyltransferase (sialyltransferase 7A): 127969154, 128025201, st6galnac1.2 (128025211); alpha-N-acetylgalactosaminide alpha-2,6-sialyltransferase (sialyltransferase 7B): st6galnac2 (127953149), st6galnac (127968926).
  (GalNAc)1 (GlcNAc)1 (Ser/Thr)1 <=> (Gal)1 (GalNAc)1 (GlcNAc)1 (Ser/Thr)1. UDP-D-galactose + G00031 <=> UDP + G00032 (R07628, EC 2.4.1.-). Catalysed by beta-1,4-galactosyltransferase 5: 127944703, 128011176.
  Biotin <=> Biotinyl-5'-AMP. ATP + Biotin <=> Diphosphate + Biotinyl-5'-AMP (R01074, EC 6.3.4.10, 6.3.4.11, 6.3.4.15, 6.3.4.9). Catalysed by biotin---protein ligase: 128013317, 128020687, hlcs (128020931).
  Biotinyl-5'-AMP <=> Holo-[carboxylase]. Biotinyl-5'-AMP + Apo-[carboxylase] <=> AMP + Holo-[carboxylase] (R05145, EC 6.3.4.10, 6.3.4.11, 6.3.4.15, 6.3.4.9). Catalysed by biotin---protein ligase: 128013317, 128020687, hlcs.
  HCO3- <=> CO2. HCO3- + H+ <=> CO2 + H2O (R10092, EC 4.2.1.1). Catalysed by carbonic anhydrase: 127945065, 127947427, 127950385, 127961698, 127965980, car15 (127966781), ca14 (127974378), 128011162, ca12 (128013821), 128014000, ca7 (128016702), 128020662, ca8 (128027754); carbonic anhydrase 2: 127945820, cahz (127950761), 128013350, 128029425; carbonic anhydrase 4: 127941656, ca4a (127957810), 127969542, ca4b (127972667), 127985656, 128014903.
  Starch <=> alpha-D-Glucose. Starch + H2O <=> D-Glucose + Starch (R01790, EC 3.2.1.3). Catalysed by maltase-glucoamylase: 127934210, 127935784, 127977688.
  Starch <=> Dextrin. Starch <=> Dextrin + Maltose (R02112, EC 3.2.1.1). Catalysed by alpha-amylase: 127933383, 127951160, amy2al2 (127976107), amy2al1 (127976681), 128027154.
  Maltodextrin <=> Maltose. Maltodextrin + H2O <=> Maltose (R11262, EC 3.2.1.1). Catalysed by alpha-amylase: 127933383, 127951160, amy2al2, amy2al1, 128027154.
  Maltose <=> D-Glucose. Maltose + H2O <=> 2 D-Glucose (R00028, EC 3.2.1.20). Catalysed by maltase-glucoamylase: 127934210, 127935784, 127977688; lysosomal alpha-glucosidase: 127949127, gaa, 127983861; neutral alpha-glucosidase C: ganc.
  S-Adenosyl-L-homocysteine <=> S-Adenosyl-L-methionine. S-Adenosyl-L-methionine + Glycine <=> S-Adenosyl-L-homocysteine + Sarcosine (R00367, EC 2.1.1.20). Catalysed by glycine N-methyltransferase: gnmt (127975850), 128031492.
  6-Pyruvoyltetrahydropterin <=> 6-Lactoyl-5,6,7,8-tetrahydropterin. 6-Lactoyl-5,6,7,8-tetrahydropterin + NADP+ <=> 6-Pyruvoyltetrahydropterin + NADPH + H+ (R04285, EC 1.1.1.184, 1.1.1.21). Catalysed by aldehyde reductase: 127956506, 127975428; carbonyl reductase 1: 127949742, cbr1l (127985943), 128018510.
  6-Lactoyl-5,6,7,8-tetrahydropterin <=> Tetrahydrobiopterin. Tetrahydrobiopterin + NADP+ <=> 6-Lactoyl-5,6,7,8-tetrahydropterin + NADPH + H+ (R01813, EC 1.1.1.153). Catalysed by sepiapterin reductase: sprb, spra, 128018079.
  Tetrahydrobiopterin <=> Dihydrobiopterin. Dihydrobiopterin + NADH + H+ <=> Tetrahydrobiopterin + NAD+ (R01793, EC 1.5.1.34). Catalysed by dihydropteridine reductase: qdprb.1 (127957283), 127971166, 128027560.
  7,8-Dihydrobiopterin <=> Sepiapterin. 7,8-Dihydrobiopterin + NADP+ <=> Sepiapterin + NADPH + H+ (R02975, EC 1.1.1.153, 1.1.1.184). Catalysed by sepiapterin reductase: sprb, spra, 128018079; carbonyl reductase 1: 127949742, cbr1l, 128018510.
  Tetrahydrobiopterin <=> Dihydrobiopterin. Dihydrobiopterin + NADPH + H+ <=> Tetrahydrobiopterin + NADP+ (R01794, EC 1.5.1.34). Catalysed by dihydropteridine reductase: qdprb.1, 127971166, 128027560.
  Tetrahydrobiopterin <=> 4a-Hydroxytetrahydrobiopterin. L-Phenylalanine + Tetrahydrobiopterin + Oxygen <=> L-Tyrosine + 4a-Hydroxytetrahydrobiopterin (R07211, EC 1.14.16.1). Catalysed by phenylalanine-4-hydroxylase: pah, 127974872.
  4a-Hydroxytetrahydrobiopterin <=> Dihydrobiopterin. 4a-Hydroxytetrahydrobiopterin <=> Dihydrobiopterin + H2O (R04734, EC 4.2.1.96). Catalysed by 4a-hydroxytetrahydrobiopterin dehydratase: 127941784, pcbd1 (127970263), 127985848, 128026195.
  Tetrahydrobiopterin <=> 4a-Hydroxytetrahydrobiopterin. L-Tyrosine + Tetrahydrobiopterin + Oxygen <=> 3,4-Dihydroxy-L-phenylalanine + 4a-Hydroxytetrahydrobiopterin (R07212, EC 1.14.16.2). Catalysed by tyrosine 3-monooxygenase: 127946712, th2, 128013814.
  Tetrahydrobiopterin <=> 4a-Hydroxytetrahydrobiopterin. L-Tryptophan + Tetrahydrobiopterin + Oxygen <=> 5-Hydroxy-L-tryptophan + 4a-Hydroxytetrahydrobiopterin (R07213, EC 1.14.16.4). Catalysed by tryptophan 5-monooxygenase: tph2, 127947262, 127961777, 128014601.
  Tetrahydrobiopterin <=> 6-(1'-Hydroxy-2'-oxopropyl)-tetrahydropterin. Tetrahydrobiopterin + NADP+ <=> 6-(1'-Hydroxy-2'-oxopropyl)-tetrahydropterin + NADPH + H+ (R11764, EC 1.1.1.21). Catalysed by aldehyde reductase: 127956506, 127975428.
  6-(1'-Hydroxy-2'-oxopropyl)-tetrahydropterin <=> 6-Pyruvoyltetrahydropterin. 6-(1'-Hydroxy-2'-oxopropyl)-tetrahydropterin + NADP+ <=> 6-Pyruvoyltetrahydropterin + NADPH + H+ (R11763, EC 1.1.1.153). Catalysed by sepiapterin reductase: sprb, spra, 128018079.
  Tetrahydrobiopterin <=> 7,8-Dihydrobiopterin. Tetrahydrobiopterin + NADP+ <=> 7,8-Dihydrobiopterin + NADPH + H+ (R11765, EC 1.5.1.3). Catalysed by dihydrofolate reductase: 127934705, dhfr, zgc:153031, 128010474.
  Naringenin <=> Naringenin 7-O-beta-D-glucoside. Naringenin 7-O-beta-D-glucoside + H2O <=> Naringenin + beta-D-Glucose (R13081, EC 3.2.1.21). Catalysed by beta-glucosidase: 127962179.
  N-Acetylneuraminate <=> N-Acetyl-D-mannosamine. N-Acetylneuraminate <=> N-Acetyl-D-mannosamine + Pyruvate (R01811, EC 4.1.3.3). Catalysed by N-acetylneuraminate lyase: 127963889, 128018773.
  Tyramine <=> 4-Hydroxyphenylacetaldehyde. Tyramine + H2O + Oxygen <=> 4-Hydroxyphenylacetaldehyde + Ammonia + Hydrogen peroxide (R02382, EC 1.4.3.21, 1.4.3.4). Catalysed by monoamine oxidase: maoa, 128019948, 128021321; primary-amine oxidase: 127950319, aoc2.
  Very-long-chain acyl-CoA <=> Very-long-chain trans-2,3-dehydroacyl-CoA. Very-long-chain acyl-CoA + NADP+ <=> Very-long-chain trans-2,3-dehydroacyl-CoA + NADPH + H+ (R10828, EC 1.3.1.93). Catalysed by very-long-chain enoyl-CoA reductase: tecrl2a (127945811), 127949507, 127952864, 127953676, 128017805, tecrl2b (128027203).
  1,3-Diaminopropane <=> 3-Aminopropanal. 1,3-Diaminopropane + Oxygen + H2O <=> 3-Aminopropanal + Ammonia + Hydrogen peroxide (R03139, EC 1.4.3.21). Catalysed by primary-amine oxidase: 127950319, aoc2.
  (S)-4-Hydroxymandelonitrile <=> Dhurrin. Dhurrin + H2O <=> (S)-4-Hydroxymandelonitrile + beta-D-Glucose (R10035, EC 3.2.1.21). Catalysed by beta-glucosidase: 127962179.
  Sphinganine <=> Sphinganine 1-phosphate. ATP + Sphinganine <=> ADP + Sphinganine 1-phosphate (R02976, EC 2.7.1.91). Catalysed by sphingosine kinase: 127941919, 127952549, 127974964, 128030567.
  Sphinganine 1-phosphate <=> Ethanolamine phosphate. Sphinganine 1-phosphate <=> Ethanolamine phosphate + Hexadecanal (R02464, EC 4.1.2.27). Catalysed by sphinganine-1-phosphate aldolase: sgpl1, 128026194.
  Sphinganine <=> Dihydroceramide. Dihydroceramide + H2O <=> Fatty acid + Sphinganine (R06518, EC 3.5.1.23). Catalysed by dihydroceramidase: 127966815, 128020976; acid ceramidase: asah1b, 127968705, asah1a, 128026988; neutral ceramidase: asah2.
  Sphinganine <=> Sphinganine 1-phosphate. Sphinganine 1-phosphate + H2O <=> Sphinganine + Orthophosphate (R06520, EC 3.1.3.4). Catalysed by phospholipid phosphatase: 127937531, 127938725, 127942550, plpp2a, 127953224, ppap2d, plpp1b, plpp1a, 127983909, plpp2b, 128019077, 128021388; sphingosine-1-phosphate phosphatase 1: 127938542, sgpp1b (127970182), 127984425, 128025999; sphingosine-1-phosphate phosphotase 2: sgpp2 (128029044).
  Phytosphingosine <=> Phytoceramide. Phytoceramide + H2O <=> Fatty acid + Phytosphingosine (R06528, EC 3.5.1.23). Catalysed by acid ceramidase: asah1b, 127968705, asah1a, 128026988; neutral ceramidase: asah2.
  N-Acylsphingosine <=> Ceramide 1-phosphate. ATP + N-Acylsphingosine <=> ADP + Ceramide 1-phosphate (R01495, EC 2.7.1.138). Catalysed by ceramide kinase: 127944187, cerk (127956943), 127972266, 128011089.
  N-Acylsphingosine <=> Sphingosine. Acyl-CoA + Sphingosine <=> CoA + N-Acylsphingosine (R01496, EC 2.3.1.291, 2.3.1.297, 2.3.1.298, 2.3.1.299). Catalysed by sphingoid base N-stearoyltransferase: 127942835, 127987482; sphingoid base N-palmitoyltransferase: 127942858, 127965543, cers5, cers6; very-long-chain ceramide synthase: 127935326, 127938313, cers4a, 127950578, 127975447, 127978550, 127987291, cers2b; very-long-chain ceramide synthase / ultra-long-chain ceramide synthase: 127933777, 127962031, cers3b, 128017385.
  Sphingosine <=> Psychosine. UDP-alpha-D-galactose + Sphingosine <=> UDP + Psychosine (R01928, EC 2.4.1.47). Catalysed by ceramide galactosyltransferase: 127949701, 127960912.
  Sphingosine <=> Sphingosine 1-phosphate. Sphingosine 1-phosphate + H2O <=> Sphingosine + Orthophosphate (R06521, EC 3.1.3.4). Catalysed by phospholipid phosphatase: 127937531, 127938725, 127942550, plpp2a, 127953224, ppap2d, plpp1b, plpp1a, 127983909, plpp2b, 128019077, 128021388; sphingosine-1-phosphate phosphatase 1: 127938542, sgpp1b, 127984425, 128025999; sphingosine-1-phosphate phosphotase 2: sgpp2.
  Sphingosine <=> Psychosine. Psychosine + H2O <=> D-Galactose + Sphingosine (R13179, EC 3.2.1.46). Catalysed by galactosylceramidase: galcb (127976364), galca (127983797).
  N-Acylsphingosine <=> Glucosylceramide. Glucosylceramide + H2O <=> D-Glucose + N-Acylsphingosine (R01498, EC 3.2.1.45). Catalysed by glucosylceramidase: gba1 (127975518); non-lysosomal glucosylceramidase: gba2 (127961136), 128017117.
  N-Acylsphingosine <=> Sphingomyelin. Sphingomyelin + H2O <=> N-Acylsphingosine + Choline phosphate (R02541, EC 3.1.4.12). Catalysed by sphingomyelin phosphodiesterase: smpd1 (127966622), 128021204; sphingomyelin phosphodiesterase 2: 127945164, smpd2b (127960146), 128011970; sphingomyelin phosphodiesterase 3: 127947462, smpd5 (127974944), 128014702, 128030294; sphingomyelin phosphodiesterase 4: 127941896, 127942064, 127986170; ectonucleotide pyrophosphatase/phosphodiesterase family member 7: zgc:153896 (127938295), enpp7.2 (127968877), 128025615.
  N-Acylsphingosine <=> Galactosylceramide. Galactosylceramide + H2O <=> D-Galactose + N-Acylsphingosine (R03617, EC 3.2.1.46). Catalysed by galactosylceramidase: galcb, galca.
  Galactosylceramide <=> GM4. Galactosylceramide + N-Acetylneuraminate <=> GM4 + H2O (R04018, EC 3.2.1.18). Catalysed by sialidase-1: 127935517, 127935518, 127935839, 127978996, 127978997; sialidase-2/3/4: 127941604, 127941605, 127941607, 127985936, 127985939, neu4 (128028663).
  Galactosylceramide <=> Sulfatide. Sulfatide + H2O <=> Galactosylceramide + Sulfate (R04856, EC 3.1.6.8). Catalysed by arylsulfatase A: 127934008, 127977802.
  N-Acylsphingosine <=> Ceramide 1-phosphate. Ceramide 1-phosphate + H2O <=> N-Acylsphingosine + Orthophosphate (R06522, EC 3.1.3.4). Catalysed by phospholipid phosphatase: 127937531, 127938725, 127942550, plpp2a, 127953224, ppap2d, plpp1b, plpp1a, 127983909, plpp2b, 128019077, 128021388; sphingosine-1-phosphate phosphatase 1: 127938542, sgpp1b, 127984425, 128025999; sphingosine-1-phosphate phosphotase 2: sgpp2.
  N-Acylsphingosine <=> Sphingomyelin. N-Acylsphingosine + Phosphatidylcholine <=> Sphingomyelin + 1,2-Diacyl-sn-glycerol (R08969, EC 2.7.8.27). Catalysed by sphingomyelin synthase / ceramide phosphoethanolamine synthase / phosphatidylethanolamine phospholipase C: 127933305, 127945883, 127948989, 127968995, 127976272, 128025003.
  S-(Hydroxymethyl)glutathione <=> S-Formylglutathione. S-(Hydroxymethyl)glutathione + NAD+ <=> S-Formylglutathione + NADH + H+ (R06983, EC 1.1.1.284). Catalysed by S-(hydroxymethyl)glutathione dehydrogenase / alcohol dehydrogenase: 127934282, 127970195, 127970196, adh5, zgc:77938, adh5l, 128026349, 128027309, 128027495.
  S-Formylglutathione <=> Formate. S-Formylglutathione + H2O <=> Formate + Glutathione (R00527, EC 3.1.2.12). Catalysed by S-formylglutathione hydrolase: 128019811.
  (GlcNAc)2 (Man)5 (Asn)1 <=> (GlcNAc)3 (Man)5 (Asn)1. UDP-N-acetyl-D-glucosamine + G00012 <=> UDP + G00013 (R05983, EC 2.4.1.101). Catalysed by alpha-1,3-mannosyl-glycoprotein beta-1,2-N-acetylglucosaminyltransferase: 127935643, 127953782, 127973089, 127979004, mgat1a (128028955).
  (GalNAc)2 (GlcA)1 (S)2 <=> DWA-2. G12336 + H2O <=> DWA-2 + N-Acetylgalactosamine 4-sulfate (R07825, EC 3.2.1.35). Catalysed by hyaluronoglucosaminidase: hyal2b, 127946796, 127946799, 127959001, hyal3, 127964056, 127988328, hyal4, spam1, hyal6, 128015997, hyal1, 128018582, 128018590.
  Molybdoenzyme molybdenum cofactor <=> Thio-molybdenum cofactor. Molybdoenzyme molybdenum cofactor + L-Cysteine + Reduced acceptor + H+ <=> Thio-molybdenum cofactor + L-Alanine + H2O + Acceptor (R11583, EC 2.8.1.9). Catalysed by molybdenum cofactor sulfurtransferase: mocos (127970038).
  Dopamine <=> 3,4-Dihydroxyphenylacetaldehyde. Dopamine + H2O + Oxygen <=> 3,4-Dihydroxyphenylacetaldehyde + Ammonia + Hydrogen peroxide (R04300, EC 1.4.3.21, 1.4.3.4). Catalysed by monoamine oxidase: maoa, 128019948, 128021321; primary-amine oxidase: 127950319, aoc2.
  Dopamine <=> 3-Methoxytyramine. S-Adenosyl-L-methionine + Dopamine <=> S-Adenosyl-L-homocysteine + 3-Methoxytyramine (R04301, EC 2.1.1.6). Catalysed by catechol O-methyltransferase: comta (127962933), 127972296, 128018954, comtb (128022294), 128029108.
  3-Methoxytyramine <=> 3-Methoxy-4-hydroxyphenylacetaldehyde. 3-Methoxytyramine + H2O + Oxygen <=> 3-Methoxy-4-hydroxyphenylacetaldehyde + Hydrogen peroxide + Ammonia (R04890, EC 1.4.3.4). Catalysed by monoamine oxidase: maoa, 128019948, 128021321.
  3-Methoxy-4-hydroxyphenylacetaldehyde <=> Homovanillate. 3-Methoxy-4-hydroxyphenylacetaldehyde + NAD+ + H2O <=> Homovanillate + NADH + H+ (R04888, EC 1.2.1.5). Catalysed by aldehyde dehydrogenase (NAD(P)+): aldh3b1.
  Homovanillate <=> 3,4-Dihydroxyphenylacetate. S-Adenosyl-L-methionine + 3,4-Dihydroxyphenylacetate <=> S-Adenosyl-L-homocysteine + Homovanillate (R03304, EC 2.1.1.6). Catalysed by catechol O-methyltransferase: comta, 127972296, 128018954, comtb, 128029108.
  3-Methoxy-4-hydroxyphenylacetaldehyde <=> Homovanillate. 3-Methoxy-4-hydroxyphenylacetaldehyde + NADP+ + H2O <=> Homovanillate + NADPH + H+ (R04889, EC 1.2.1.5). Catalysed by aldehyde dehydrogenase (NAD(P)+): aldh3b1.
  gamma-L-Glutamyl-L-cysteine <=> 5-Oxoproline + L-Cysteine (R02743, EC 4.3.2.9). Catalysed by gamma-glutamylcyclotransferase: ggcta (127935239), ggctb (127974506).
  5-Oxoproline <=> L-Glutamate. ATP + 5-Oxoproline + 2 H2O <=> ADP + Orthophosphate + L-Glutamate (R00251, EC 3.5.2.9). Catalysed by 5-oxoprolinase (ATP-hydrolysing): oplah (128024901).
  Propanoate <=> Propanoyl-CoA. ATP + Propanoate + CoA <=> AMP + Diphosphate + Propanoyl-CoA (R00925, EC 6.2.1.1, 6.2.1.17). Catalysed by acetyl-CoA synthetase: 127933200, 127933201, 127937769, 127944754, 127951676, acss1, 128011652; propionyl-CoA synthetase: acss3 (127973154).
  D-Tagatose 6-phosphate <=> D-Tagatose 1,6-bisphosphate. D-Tagatose 6-phosphate + ATP <=> D-Tagatose 1,6-bisphosphate + ADP (R03236, EC 2.7.1.11). Catalysed by 6-phosphofructokinase 1: 127935404, 127946252, pfkpb, 127968118, 127970928, pfkma, 128013044, 128015749, pfkla, 128021952.
  D-Tagatose 6-phosphate <=> D-Tagatose 1,6-bisphosphate. CTP + D-Tagatose 6-phosphate <=> CDP + D-Tagatose 1,6-bisphosphate (R03237, EC 2.7.1.11). Catalysed by 6-phosphofructokinase 1: 127935404, 127946252, pfkpb, 127968118, 127970928, pfkma, 128013044, 128015749, pfkla, 128021952.
  D-Tagatose 6-phosphate <=> D-Tagatose 1,6-bisphosphate. UTP + D-Tagatose 6-phosphate <=> UDP + D-Tagatose 1,6-bisphosphate (R03238, EC 2.7.1.11). Catalysed by 6-phosphofructokinase 1: 127935404, 127946252, pfkpb, 127968118, 127970928, pfkma, 128013044, 128015749, pfkla, 128021952.
  D-Tagatose 6-phosphate <=> D-Tagatose 1,6-bisphosphate. ITP + D-Tagatose 6-phosphate <=> IDP + D-Tagatose 1,6-bisphosphate (R03239, EC 2.7.1.11). Catalysed by 6-phosphofructokinase 1: 127935404, 127946252, pfkpb, 127968118, 127970928, pfkma, 128013044, 128015749, pfkla, 128021952.
  D-myo-Inositol 1,4,5-trisphosphate <=> 1D-myo-Inositol 1,4-bisphosphate. D-myo-Inositol 1,4,5-trisphosphate + H2O <=> 1D-myo-Inositol 1,4-bisphosphate + Orthophosphate (R03394, EC 3.1.3.56). Catalysed by inositol polyphosphate 5-phosphatase INPP5J/K: inpp5jb, inpp5kb, inpp5ja, 127990482, 128021218, 128028951.
  1D-myo-Inositol 1,4-bisphosphate <=> myo-Inositol 4-phosphate. 1D-myo-Inositol 1,4-bisphosphate + H2O <=> myo-Inositol 4-phosphate + Orthophosphate (R03393, EC 3.1.3.57). Catalysed by inositol polyphosphate 1-phosphatase: 127968186, 128022648.
  myo-Inositol 4-phosphate <=> myo-Inositol. myo-Inositol 4-phosphate + H2O <=> myo-Inositol + Orthophosphate (R01186, EC 3.1.3.25). Catalysed by myo-inositol-1(or 4)-monophosphatase: impa2, impa1.
  D-myo-Inositol 1,4,5-trisphosphate <=> 1D-myo-Inositol 1,3,4,5-tetrakisphosphate. 1D-myo-Inositol 1,3,4,5-tetrakisphosphate + H2O <=> D-myo-Inositol 1,4,5-trisphosphate + Orthophosphate (R03434, EC 3.1.3.62). Catalysed by multiple inositol-polyphosphate phosphatase / 2,3-bisphosphoglycerate 3-phosphatase: 127933520, minpp1b, minpp1a.
  1D-myo-Inositol 1,3,4,5-tetrakisphosphate <=> 1D-myo-Inositol 1,3,4-trisphosphate. ATP + 1D-myo-Inositol 1,3,4-trisphosphate <=> ADP + 1D-myo-Inositol 1,3,4,5-tetrakisphosphate (R03428, EC 2.7.1.159). Catalysed by inositol-1,3,4-trisphosphate 5/6-kinase / inositol-tetrakisphosphate 1-kinase: 127938901, itpk1a, itpk1b.
  D-myo-Inositol 1,4,5-trisphosphate <=> 1D-myo-Inositol 1,4,5,6-tetrakisphosphate. ATP + D-myo-Inositol 1,4,5-trisphosphate <=> ADP + 1D-myo-Inositol 1,4,5,6-tetrakisphosphate (R05800, EC 2.7.1.151). Catalysed by inositol-polyphosphate multikinase: 127968997, ipmka, ipmkb.
  1D-myo-Inositol 1,4,5,6-tetrakisphosphate <=> 1D-myo-Inositol 1,3,4,5,6-pentakisphosphate. ATP + 1D-myo-Inositol 1,4,5,6-tetrakisphosphate <=> ADP + 1D-myo-Inositol 1,3,4,5,6-pentakisphosphate (R05801, EC 2.7.1.151). Catalysed by inositol-polyphosphate multikinase: 127968997, ipmka, ipmkb.
  Putrescine <=> 4-Aminobutyraldehyde. Putrescine + Oxygen + H2O <=> 4-Aminobutyraldehyde + Ammonia + Hydrogen peroxide (R01151, EC 1.4.3.22). Catalysed by diamine oxidase: 127946561, aoc1.
  4-Aminobutyraldehyde <=> 4-Aminobutanoate. 4-Aminobutyraldehyde + NADP+ + H2O <=> 4-Aminobutanoate + NADPH + H+ (R01986, EC 1.2.1.3). Catalysed by aldehyde dehydrogenase (NAD+): 127941997, aldh16a1, 127953696, 127957401, aldh3a1, aldh3a2a, 127985641; aldehyde dehydrogenase family 9 member A1: aldh9a1b, 127963451, 128018744; aldehyde dehydrogenase family 7 member A1: aldh7a1.
  4-Aminobutyraldehyde <=> 4-Aminobutanoate. 4-Aminobutyraldehyde + NAD+ + H2O <=> 4-Aminobutanoate + NADH + H+ (R02549, EC 1.2.1.3). Catalysed by aldehyde dehydrogenase (NAD+): 127941997, aldh16a1, 127953696, 127957401, aldh3a1, aldh3a2a, 127985641; aldehyde dehydrogenase family 9 member A1: aldh9a1b, 127963451, 128018744; aldehyde dehydrogenase family 7 member A1: aldh7a1.
  N-Methylputrescine <=> 1-Methylpyrrolinium. N-Methylputrescine + Oxygen + H+ <=> 1-Methylpyrrolinium + Hydrogen peroxide + Ammonia (R04027, EC 1.4.3.21). Catalysed by primary-amine oxidase: 127950319, aoc2.
  Putrescine <=> N-Acetylputrescine. Acetyl-CoA + Putrescine <=> CoA + N-Acetylputrescine (R01154, EC 2.3.1.57). Catalysed by diamine N-acetyltransferase: sat1a.2 (127958118), 127958837, 127962112, sat2b (127989066), sat1b (128013180), 128014894, 128014895, 128017205.
  Spermidine <=> Spermine. S-Adenosylmethioninamine + Spermidine <=> 5'-Methylthioadenosine + Spermine (R02869, EC 2.5.1.22). Catalysed by spermine synthase: 127941692, 127946543, sms (127986462).
  5-Hydroxy-L-tryptophan <=> 5-Hydroxy-N-formylkynurenine. 5-Hydroxy-L-tryptophan + Oxygen <=> 5-Hydroxy-N-formylkynurenine (R02702, EC 1.13.11.52). Catalysed by indoleamine 2,3-dioxygenase: 127962849, 128018248.
  5-Hydroxy-N-formylkynurenine <=> 5-Hydroxykynurenine. 5-Hydroxy-N-formylkynurenine + H2O <=> 5-Hydroxykynurenine + Formate (R04911, EC 3.5.1.9). Catalysed by arylformamidase: 127934346, afmid.
  L-Noradrenaline <=> 3,4-Dihydroxymandelaldehyde. L-Noradrenaline + H2O + Oxygen <=> 3,4-Dihydroxymandelaldehyde + Ammonia + Hydrogen peroxide (R02532, EC 1.4.3.4). Catalysed by monoamine oxidase: maoa, 128019948, 128021321.
  3,4-Dihydroxymandelaldehyde <=> L-Adrenaline. L-Adrenaline + H2O + Oxygen <=> 3,4-Dihydroxymandelaldehyde + Methylamine + Hydrogen peroxide (R02919, EC 1.4.3.4). Catalysed by monoamine oxidase: maoa, 128019948, 128021321.
  L-Adrenaline <=> L-Metanephrine. S-Adenosyl-L-methionine + L-Adrenaline <=> S-Adenosyl-L-homocysteine + L-Metanephrine (R02920, EC 2.1.1.6). Catalysed by catechol O-methyltransferase: comta, 127972296, 128018954, comtb, 128029108.
  L-Metanephrine <=> 3-Methoxy-4-hydroxyphenylglycolaldehyde. L-Metanephrine + H2O + Oxygen <=> 3-Methoxy-4-hydroxyphenylglycolaldehyde + Hydrogen peroxide + Methylamine (R04894, EC 1.4.3.4). Catalysed by monoamine oxidase: maoa, 128019948, 128021321.
  3-Methoxy-4-hydroxyphenylglycolaldehyde <=> 3-Methoxy-4-hydroxymandelate. 3-Methoxy-4-hydroxyphenylglycolaldehyde + NAD+ + H2O <=> 3-Methoxy-4-hydroxymandelate + NADH + H+ (R04891, EC 1.2.1.5). Catalysed by aldehyde dehydrogenase (NAD(P)+): aldh3b1.
  3-Methoxy-4-hydroxyphenylglycolaldehyde <=> 3-Methoxy-4-hydroxymandelate. 3-Methoxy-4-hydroxyphenylglycolaldehyde + NADP+ + H2O <=> 3-Methoxy-4-hydroxymandelate + NADPH + H+ (R04892, EC 1.2.1.5). Catalysed by aldehyde dehydrogenase (NAD(P)+): aldh3b1.
  3,4-Dihydroxymandelaldehyde <=> 3,4-Dihydroxyphenylethyleneglycol. 3,4-Dihydroxyphenylethyleneglycol + NAD+ <=> 3,4-Dihydroxymandelaldehyde + NADH + H+ (R04880, EC 1.1.1.1). Catalysed by S-(hydroxymethyl)glutathione dehydrogenase / alcohol dehydrogenase: 127934282, 127970195, 127970196, adh5, zgc:77938, adh5l, 128026349, 128027309, 128027495.
  3,4-Dihydroxyphenylethyleneglycol <=> 3-Methoxy-4-hydroxyphenylethyleneglycol. S-Adenosyl-L-methionine + 3,4-Dihydroxyphenylethyleneglycol <=> S-Adenosyl-L-homocysteine + 3-Methoxy-4-hydroxyphenylethyleneglycol (R04881, EC 2.1.1.6). Catalysed by catechol O-methyltransferase: comta, 127972296, 128018954, comtb, 128029108.
  3,4-Dihydroxymandelaldehyde <=> 3,4-Dihydroxymandelate. 3,4-Dihydroxymandelaldehyde + NAD+ + H2O <=> 3,4-Dihydroxymandelate + NADH + H+ (R04882, EC 1.2.1.5). Catalysed by aldehyde dehydrogenase (NAD(P)+): aldh3b1.
  3,4-Dihydroxymandelate <=> 3-Methoxy-4-hydroxymandelate. S-Adenosyl-L-methionine + 3,4-Dihydroxymandelate <=> S-Adenosyl-L-homocysteine + 3-Methoxy-4-hydroxymandelate (R04887, EC 2.1.1.6). Catalysed by catechol O-methyltransferase: comta, 127972296, 128018954, comtb, 128029108.
  3,4-Dihydroxymandelaldehyde <=> 3,4-Dihydroxymandelate. 3,4-Dihydroxymandelaldehyde + NADP+ + H2O <=> 3,4-Dihydroxymandelate + NADPH + H+ (R04883, EC 1.2.1.5). Catalysed by aldehyde dehydrogenase (NAD(P)+): aldh3b1.
  L-Noradrenaline <=> L-Normetanephrine. S-Adenosyl-L-methionine + L-Noradrenaline <=> S-Adenosyl-L-homocysteine + L-Normetanephrine (R02534, EC 2.1.1.6). Catalysed by catechol O-methyltransferase: comta, 127972296, 128018954, comtb, 128029108.

The pathway described above: Metabolic pathways - Carassius gibelio (silver crucian carp)
KEGG pathway cgib01100
